A KEGG organism pathway
Organism: Vibrio parahaemolyticus BB22OP (Prokaryotes > Bacteria > other Gammaproteobacteria > Vibrio)
The steps and any description are KEGG's general ones. This genome's genes are matched to them by orthology.

Reaction sequence 1
1. Chorismate <=> Isochorismate (R01717, EC 5.4.4.2). Catalysed by menaquinone-specific isochorismate synthase: VPBB_0886.
2. Isochorismate => 2-Succinyl-5-enolpyruvyl-6-hydroxy-3-cyclohexene-1-carboxylate. Isochorismate + 2-Oxoglutarate <=> 2-Succinyl-5-enolpyruvyl-6-hydroxy-3-cyclohexene-1-carboxylate + CO2 (R08165, EC 2.2.1.9). Catalysed by 2-succinyl-5-enolpyruvyl-6-hydroxy-3-cyclohexene-1-carboxylate synthase: VPBB_0887.
3. 2-Succinyl-5-enolpyruvyl-6-hydroxy-3-cyclohexene-1-carboxylate => (1R,6R)-6-Hydroxy-2-succinylcyclohexa-2,4-diene-1-carboxylate. 2-Succinyl-5-enolpyruvyl-6-hydroxy-3-cyclohexene-1-carboxylate <=> (1R,6R)-6-Hydroxy-2-succinylcyclohexa-2,4-diene-1-carboxylate + Pyruvate (R08166, EC 4.2.99.20). Catalysed by 2-succinyl-6-hydroxy-2,4-cyclohexadiene-1-carboxylate synthase: VPBB_0888.
4. (1R,6R)-6-Hydroxy-2-succinylcyclohexa-2,4-diene-1-carboxylate => 2-Succinylbenzoate. 2-Succinylbenzoate + H2O <=> (1R,6R)-6-Hydroxy-2-succinylcyclohexa-2,4-diene-1-carboxylate (R04031, EC 4.2.1.113). Catalysed by o-succinylbenzoate synthase: VPBB_0890.
5. 2-Succinylbenzoate => 2-Succinylbenzoyl-CoA. ATP + 2-Succinylbenzoate + CoA <=> AMP + Diphosphate + 2-Succinylbenzoyl-CoA (R04030, EC 6.2.1.26). Catalysed by o-succinylbenzoate---CoA ligase: VPBB_0891.
6. 2-Succinylbenzoyl-CoA <=> 1,4-Dihydroxy-2-naphthoyl-CoA. 2-Succinylbenzoyl-CoA <=> 1,4-Dihydroxy-2-naphthoyl-CoA + H2O (R07263, EC 4.1.3.36). Catalysed by naphthoate synthase: VPBB_0889.
7. 1,4-Dihydroxy-2-naphthoyl-CoA => 1,4-Dihydroxy-2-naphthoate. 1,4-Dihydroxy-2-naphthoyl-CoA + H2O <=> 1,4-Dihydroxy-2-naphthoate + CoA (R07262, EC 3.1.2.28). Catalysed by 1,4-dihydroxy-2-naphthoyl-CoA hydrolase: VPBB_A0806.
8. 1,4-Dihydroxy-2-naphthoate + all-trans-Polyprenyl diphosphate => Demethylmenaquinol. all-trans-Polyprenyl diphosphate + 1,4-Dihydroxy-2-naphthoate <=> Demethylmenaquinol + Diphosphate + CO2 (R10757, EC 2.5.1.74). Catalysed by 1,4-dihydroxy-2-naphthoate polyprenyltransferase: VPBB_0262.
9. Demethylmenaquinol => Menaquinol. Demethylmenaquinol + S-Adenosyl-L-methionine <=> Menaquinol + S-Adenosyl-L-homocysteine (R09736, EC 2.1.1.163). Catalysed by demethylmenaquinone methyltransferase / 2-methoxy-6-polyprenyl-1,4-benzoquinol methylase: VPBB_0090.

Reaction sequence 2 (genes listed for only part of it)
1. Chorismate <=> 4-Hydroxybenzoate. 4-Hydroxybenzoate + Pyruvate <=> Chorismate (R01302, EC 4.1.3.40). Catalysed by chorismate lyase: VPBB_2787.
2. 4-Hydroxybenzoate + all-trans-Polyprenyl diphosphate => 4-Hydroxy-3-polyprenylbenzoate. all-trans-Polyprenyl diphosphate + 4-Hydroxybenzoate <=> 4-Hydroxy-3-polyprenylbenzoate + Diphosphate (R05000, EC 2.5.1.39). Catalysed by 4-hydroxybenzoate polyprenyltransferase: VPBB_2786.
3. 4-Hydroxy-3-polyprenylbenzoate => 2-Polyprenylphenol. 2-Polyprenylphenol + CO2 <=> 4-Hydroxy-3-polyprenylbenzoate (R04985, EC 4.1.1.98). Catalysed by 4-hydroxy-3-polyprenylbenzoate decarboxylase: VPBB_2831; flavin prenyltransferase: VPBB_0325.
4. 2-Polyprenylphenol => 2-Polyprenyl-6-hydroxyphenol. 2-Polyprenylphenol + NADPH + H+ + Oxygen <=> 2-Polyprenyl-6-hydroxyphenol + NADP+ + H2O (R08768, EC 1.14.13.240). Catalysed by 2-polyprenylphenol 6-hydroxylase: VPBB_2407.
5. 2-Polyprenyl-6-hydroxyphenol => 2-Polyprenyl-6-methoxyphenol. Reaction R08769. No gene is listed for this step.
6. 2-Polyprenyl-6-methoxyphenol => 2-Methoxy-6-all-trans-polyprenyl-1,4-benzoquinol. 2-Polyprenyl-6-methoxyphenol + Oxygen <=> 2-Methoxy-6-all-trans-polyprenyl-1,4-benzoquinol + H2O (R12658, EC 1.14.13.-). Catalysed by 2-octaprenyl-6-methoxyphenol hydroxylase: VPBB_2408.
7. 2-Methoxy-6-all-trans-polyprenyl-1,4-benzoquinol => 5-Methoxy-2-methyl-3-(all-trans-polyprenyl)benzene-1,4-diol. S-Adenosyl-L-methionine + 2-Methoxy-6-all-trans-polyprenyl-1,4-benzoquinol <=> S-Adenosyl-L-homocysteine + 5-Methoxy-2-methyl-3-(all-trans-polyprenyl)benzene-1,4-diol (R09737, EC 2.1.1.201). Catalysed by demethylmenaquinone methyltransferase / 2-methoxy-6-polyprenyl-1,4-benzoquinol methylase: VPBB_0090.
8. 5-Methoxy-2-methyl-3-(all-trans-polyprenyl)benzene-1,4-diol => 3-Demethylubiquinol. 5-Methoxy-2-methyl-3-(all-trans-polyprenyl)benzene-1,4-diol + Reduced acceptor + Oxygen <=> 3-Demethylubiquinol + Acceptor + H2O (R12067, EC 1.14.99.60). Catalysed by 3-demethoxyubiquinol 3-hydroxylase: VPBB_0705.
9. 3-Demethylubiquinol => Ubiquinol. Reaction R12657. No gene is listed for this step.

Further reactions
* Phylloquinone => Phylloquinol. Phylloquinone + NADH + H+ <=> Phylloquinol + NAD+ (R03816, EC 1.6.5.2). Catalysed by NAD(P)H dehydrogenase (quinone): VPBB_2096, VPBB_A1587.
* Links 2-Polyprenyl-3-methyl-6-methoxy-1,4-benzoquinone and 2-Polyprenyl-3-methyl-5-hydroxy-6-methoxy-1,4-benzoquinone. 2-Polyprenyl-3-methyl-6-methoxy-1,4-benzoquinone + Reduced acceptor + Oxygen <=> 2-Polyprenyl-3-methyl-5-hydroxy-6-methoxy-1,4-benzoquinone + Acceptor + H2O (R08775, EC 1.14.13.-). Catalysed by 3-demethoxyubiquinol 3-hydroxylase: VPBB_0705.
* Menaquinone => Menaquinol. Menaquinone + H+ + NADH <=> Menaquinol + NAD+ (R02964, EC 1.6.5.2). Catalysed by NAD(P)H dehydrogenase (quinone): VPBB_2096, VPBB_A1587.
* 3-(4-Hydroxyphenyl)pyruvate => Homogentisate. 3-(4-Hydroxyphenyl)pyruvate + Oxygen <=> Homogentisate + CO2 (R02521, EC 1.13.11.27). Catalysed by 4-hydroxyphenylpyruvate dioxygenase: VPBB_1271.
* 2-Polyprenyl-6-methoxyphenol + Oxygen <=> 2-Polyprenyl-6-methoxy-1,4-benzoquinone + H2O (R08773, EC 1.14.13.-). Catalysed by 2-octaprenyl-6-methoxyphenol hydroxylase: VPBB_2408.
* 2-Polyprenyl-6-methoxy-1,4-benzoquinone + S-Adenosyl-L-methionine <=> 2-Polyprenyl-3-methyl-6-methoxy-1,4-benzoquinone + S-Adenosyl-L-homocysteine (R08774). Catalysed by demethylmenaquinone methyltransferase / 2-methoxy-6-polyprenyl-1,4-benzoquinol methylase: VPBB_0090.

The pathway described above: Ubiquinone and other terpenoid-quinone biosynthesis - Vibrio parahaemolyticus BB22OP
KEGG pathway vpb00130
Class: Metabolism > Metabolism of cofactors and vitamins

Modules complete in this genome
* Menaquinone biosynthesis, chorismate (+ polyprenyl-PP) => menaquinol (M00116)
